A KEGG organism pathway
Organism: Shewanella putrefaciens 200 (Prokaryotes > Bacteria > other Gammaproteobacteria > Shewanella)
The steps and any description are KEGG's general ones. This genome's genes are matched to them by orthology.

## Reaction sequence 1
1. L-Aspartate => 4-Phospho-L-aspartate. ATP + L-Aspartate <=> ADP + 4-Phospho-L-aspartate (R00480, EC 2.7.2.4). Catalysed by aspartate kinase: Sput200_2882, Sput200_0612; bifunctional aspartokinase / homoserine dehydrogenase 1: Sput200_2872; bifunctional aspartokinase / homoserine dehydrogenase 2: Sput200_0548.
2. 4-Phospho-L-aspartate => L-Aspartate 4-semialdehyde. L-Aspartate 4-semialdehyde + Orthophosphate + NADP+ <=> 4-Phospho-L-aspartate + NADPH + H+ (R02291, EC 1.2.1.11). Catalysed by aspartate-semialdehyde dehydrogenase: Sput200_2466.
3. L-Aspartate 4-semialdehyde => (2S,4S)-4-Hydroxy-2,3,4,5-tetrahydrodipicolinate. L-Aspartate 4-semialdehyde + Pyruvate <=> (2S,4S)-4-Hydroxy-2,3,4,5-tetrahydrodipicolinate + H2O (R10147, EC 4.3.3.7). Catalysed by 4-hydroxy-tetrahydrodipicolinate synthase: Sput200_1721.
4. (2S,4S)-4-Hydroxy-2,3,4,5-tetrahydrodipicolinate => 2,3,4,5-Tetrahydrodipicolinate. 2,3,4,5-Tetrahydrodipicolinate + NAD+ + H2O <=> (2S,4S)-4-Hydroxy-2,3,4,5-tetrahydrodipicolinate + NADH + H+ (R04198, EC 1.17.1.8). Catalysed by 4-hydroxy-tetrahydrodipicolinate reductase: Sput200_3046. Alternatively: 2,3,4,5-Tetrahydrodipicolinate + NADP+ + H2O <=> (2S,4S)-4-Hydroxy-2,3,4,5-tetrahydrodipicolinate + NADPH + H+ (R04199, EC 1.17.1.8). Catalysed by 4-hydroxy-tetrahydrodipicolinate reductase: Sput200_3046.
5. 2,3,4,5-Tetrahydrodipicolinate => N-Succinyl-2-L-amino-6-oxoheptanedioate. Succinyl-CoA + 2,3,4,5-Tetrahydrodipicolinate + H2O <=> CoA + N-Succinyl-2-L-amino-6-oxoheptanedioate (R04365, EC 2.3.1.117). Catalysed by 2,3,4,5-tetrahydropyridine-2,6-dicarboxylate N-succinyltransferase: Sput200_1355.
6. N-Succinyl-2-L-amino-6-oxoheptanedioate <=> N-Succinyl-LL-2,6-diaminoheptanedioate. N-Succinyl-LL-2,6-diaminoheptanedioate + 2-Oxoglutarate <=> N-Succinyl-2-L-amino-6-oxoheptanedioate + L-Glutamate (R04475, EC 2.6.1.17). Catalysed by acetylornithine/N-succinyldiaminopimelate aminotransferase: Sput200_0576.
7. N-Succinyl-LL-2,6-diaminoheptanedioate => LL-2,6-Diaminoheptanedioate. N-Succinyl-LL-2,6-diaminoheptanedioate + H2O <=> Succinate + LL-2,6-Diaminoheptanedioate (R02734, EC 3.5.1.18). Catalysed by succinyl-diaminopimelate desuccinylase: Sput200_1887.
8. LL-2,6-Diaminoheptanedioate <=> meso-2,6-Diaminoheptanedioate (R02735, EC 5.1.1.7). Catalysed by diaminopimelate epimerase: Sput200_3596.
9. meso-2,6-Diaminoheptanedioate => L-Lysine. meso-2,6-Diaminoheptanedioate <=> L-Lysine + CO2 (R00451, EC 4.1.1.20). Catalysed by diaminopimelate decarboxylase: Sput200_3597.

## Further reactions
meso-2,6-Diaminoheptanedioate => UDP-N-acetylmuramoyl-L-alanyl-gamma-D-glutamyl-meso-2,6-diaminopimelate. ATP + UDP-N-acetylmuramoyl-L-alanyl-D-glutamate + meso-2,6-Diaminoheptanedioate <=> ADP + Orthophosphate + UDP-N-acetylmuramoyl-L-alanyl-gamma-D-glutamyl-meso-2,6-diaminopimelate (R02788, EC 6.3.2.13). Catalysed by UDP-N-acetylmuramoyl-L-alanyl-D-glutamate--2,6-diaminopimelate ligase: Sput200_0350.
UDP-N-acetylmuramoyl-L-alanyl-gamma-D-glutamyl-meso-2,6-diaminopimelate => UDP-N-acetylmuramoyl-L-alanyl-D-glutamyl-6-carboxy-L-lysyl-D-alanyl-D-alanine. ATP + UDP-N-acetylmuramoyl-L-alanyl-gamma-D-glutamyl-meso-2,6-diaminopimelate + D-Alanyl-D-alanine <=> ADP + Orthophosphate + UDP-N-acetylmuramoyl-L-alanyl-D-glutamyl-6-carboxy-L-lysyl-D-alanyl-D-alanine (R04617, EC 6.3.2.10). Catalysed by UDP-N-acetylmuramoyl-tripeptide--D-alanyl-D-alanine ligase: Sput200_0351.
L-Homoserine <=> L-Aspartate 4-semialdehyde. L-Homoserine + NAD+ <=> L-Aspartate 4-semialdehyde + NADH + H+ (R01773, EC 1.1.1.3). Catalysed by bifunctional aspartokinase / homoserine dehydrogenase 1: Sput200_2872; bifunctional aspartokinase / homoserine dehydrogenase 2: Sput200_0548.
L-Homoserine <=> L-Aspartate 4-semialdehyde. L-Homoserine + NADP+ <=> L-Aspartate 4-semialdehyde + NADPH + H+ (R01775, EC 1.1.1.3). Catalysed by bifunctional aspartokinase / homoserine dehydrogenase 1: Sput200_2872; bifunctional aspartokinase / homoserine dehydrogenase 2: Sput200_0548.

The pathway described above: Lysine biosynthesis - Shewanella putrefaciens 200
KEGG pathway shp00300
Class: Metabolism > Amino acid metabolism

## Modules complete in this genome
Lysine biosynthesis, succinyl-DAP pathway, aspartate => lysine (M00016)
